SRR9220383.asm1 (Gibbons-Lab/2021_microbiome_course_data): Transport, ABC system
Organism: an organism or community that the file does not name
5 reactions and 11 genes.
The model file names no subsystems; reactions are grouped by the subsystem or pathway that their identifiers have in BiGG, VMH, KEGG or MetaCyc, so a group may be only a fragment of its pathway.

- 4-Aminobutanoate [periplasm] + ATP [cytosol] + H2O [cytosol] => 4-Aminobutanoate [cytosol] + ADP [cytosol] + H+ [cytosol] + Phosphate [cytosol]. GABA transport via ABC system  periplasm, encoded by k141_21_75.
- L-alanine-L-glutamate [periplasm] + ATP [cytosol] + H2O [cytosol] => L-alanine-L-glutamate [cytosol] + ADP [cytosol] + H+ [cytosol] + Phosphate [cytosol]. L Alaninylglutamate  LalaLglu  transport via ABC system  periplasm, encoded by (k141_12_527 and k141_14_38 and k141_14_39 and k141_14_70) or (k141_12_527 and k141_14_38 and k141_14_39 and k141_14_42 and k141_14_70) or (k141_12_527 and k141_14_38 and k141_14_39 and k141_14_70 and k141_18_98).
- ATP [cytosol] + H2O [cytosol] + Phenylacetaldehyde [periplasm] => ADP [cytosol] + H+ [cytosol] + Phenylacetaldehyde [cytosol] + Phosphate [cytosol]. Phenylacetaldehyde transport via ABC system  periplasm, encoded by k141_11_20.
- ATP [cytosol] + H2O [cytosol] + Phenethylamine [periplasm] => ADP [cytosol] + H+ [cytosol] + Phenethylamine [cytosol] + Phosphate [cytosol]. Phenyl ethylamine transport via ABC system  periplasm, encoded by k141_11_20.
- ATP [cytosol] + H2O [cytosol] + Urea [periplasm] => ADP [cytosol] + H+ [cytosol] + Phosphate [cytosol] + Urea [cytosol]. Urea transport via ABC system (periplasm), encoded by k141_15_285 and k141_15_287 and k141_15_288.